Pathway: Tyrosine metabolism - Aggregatibacter actinomycetemcomitans ANH9381
KEGG pathway aao00350
Organism: Aggregatibacter actinomycetemcomitans ANH9381 (Prokaryotes > Bacteria > other Gammaproteobacteria > Aggregatibacter)
Genes are placed on KEGG's reference pathway by orthology. The organism may not use every step.
Class: Metabolism > Amino acid metabolism

Reactions
L-Tyrosine <=> 3-(4-Hydroxyphenyl)pyruvate. L-Tyrosine + 2-Oxoglutarate <=> 3-(4-Hydroxyphenyl)pyruvate + L-Glutamate (R00734, EC 2.6.1.1, 2.6.1.9). Catalysed by aspartate aminotransferase: ANH9381_1687; histidinol-phosphate aminotransferase: ANH9381_2171, ANH9381_2184.
L-Tyrosine <=> Phenol. L-Tyrosine + H2O <=> Phenol + Pyruvate + Ammonia (R00728, EC 4.1.99.2). Catalysed by tyrosine phenol-lyase: ANH9381_0123.
3,4-Dihydroxyphenylethyleneglycol <=> 3,4-Dihydroxymandelaldehyde. 3,4-Dihydroxyphenylethyleneglycol + NAD+ <=> 3,4-Dihydroxymandelaldehyde + NADH + H+ (R04880, EC 1.1.1.1). Catalysed by alcohol dehydrogenase: ANH9381_1132; S-(hydroxymethyl)glutathione dehydrogenase / alcohol dehydrogenase: ANH9381_0908; acetaldehyde dehydrogenase / alcohol dehydrogenase: ANH9381_2191.

Compounds on the reference map, across all species
Pyruvate; Succinate; L-Tyrosine; Fumarate; Phenol; Acetoacetate; Succinate semialdehyde; 3,4-Dihydroxy-L-phenylalanine; Tyramine; Hydroquinone; Homogentisate; L-Noradrenaline; 2,5-Dihydroxybenzoate; 4-Hydroxyphenylacetate; L-Adrenaline; 4-Coumarate; Dopaquinone; 4-Maleylacetoacetate; 3,5-Diiodo-L-tyrosine; 4-Fumarylacetoacetate; 3,4-Dihydroxyphenylacetate; 3-(4-Hydroxyphenyl)pyruvate; Maleic acid; L-Dopachrome; Thyroxine; Rosmarinate; Maleylpyruvate; N-Methyltyramine; Triiodothyronine; 3-Fumarylpyruvate; 3-Iodo-L-tyrosine; 2-Oxohept-3-enedioate; 4-Chlorophenylacetate; Dopamine; 4-Hydroxyphenylacetaldehyde; (R)-3-(4-Hydroxyphenyl)lactate; 3,4-Dihydroxyphenylacetaldehyde; 3-(3,4-Dihydroxyphenyl)pyruvate; 5-Carboxy-2-oxohept-3-enedioate; 5,6-Dihydroxyindole-2-carboxylate; 5-Carboxymethyl-2-hydroxymuconate; 3-Amino-3-(4-hydroxyphenyl)propanoate; 2-Hydroxy-5-carboxymethylmuconate semialdehyde; 4-(L-Alanin-3-yl)-2-hydroxy-cis,cis-muconate 6-semialdehyde; 5-(L-Alanin-3-yl)-2-hydroxy-cis,cis-muconate 6-semialdehyde; 4-Hydroxyphenylacetyl-CoA; 2-Hydroxy-3-(4-hydroxyphenyl)propenoate; 3,4-Dihydroxyphenylethyleneglycol; 3,4-Dihydroxymandelaldehyde; 5,6-Dihydroxyindole; Indole-5,6-quinone; 3,4-Dihydroxymandelate; 3-Methoxy-4-hydroxyphenylacetaldehyde; Homovanillate; 3-Methoxy-4-hydroxyphenylglycolaldehyde; 3-Methoxy-4-hydroxymandelate; Gentisate aldehyde; 3-Methoxytyramine; L-Metanephrine; L-Normetanephrine; 3-Hydroxyphenylacetate; 3-Methoxy-4-hydroxyphenylethyleneglycol; 4-Hydroxyphenylacetylglutamic acid; p-Hydroxyphenylacetylglycine; 2-Hydroxyhepta-2,4-dienedioate; 2-Carboxy-2,3-dihydro-5,6-dihydroxyindole; 4-Hydroxyphenylethanol; Salidroside; Stizolobate; Stizolobinate; Hordenine; 2,4-Dihydroxyhept-2-enedioate; 3,4-Dihydroxyphenylpropanoate; Cysteinyldopa; Phaeomelanin; Eumelanin; 5,6-Indolequinone-2-carboxylic acid; (R)-3-(3,4-Dihydroxyphenyl)lactate; Atromentin

Related pathways
Citrate cycle (TCA cycle); Phenylalanine metabolism; Phenylalanine, tyrosine and tryptophan biosynthesis; Pyruvate metabolism; Butanoate metabolism
